Butanoate metabolism in Salmonella enterica subsp enterica serovar Kentucky str CDC 191
Subsystem of AGORA2 Salmonella enterica subsp enterica serovar Kentucky str CDC 191, a genome-scale metabolic model of Salmonella enterica subsp enterica serovar Kentucky str CDC 191, version 2.01. It holds 9 reactions and 9 genes.

- (S)-3-hydroxybutanoyl-CoA(4-) <-> (R)-3-hydroxybutanoyl-CoA(4-) in the cytosol. (S)-3-Hydroxybutanoyl-coa[c] 3-epimerase (EC 5.1.2.3), encoded by (SEKB_RS19780 or SEKB_RS01980) or (SEKB_RS19780 or SEKB_RS01980). MetaNetX MNXR6494.
- Acetoacetyl-CoA + Acetate <-> Acetoacetate + Acetyl-CoA in the cytosol. Acetyl-CoA:acetoacetyl-CoA transferase, reversible (EC 2.8.3.8), encoded by SEKB_RS18135 and SEKB_RS18135. MetaNetX MNXR340.
- (R)-3-hydroxybutyrate + NAD+ <-> Acetoacetate + H+ + NADH in the cytosol. (R)-3-Hydroxybutanoate:NAD+ oxidoreductase (EC 1.1.1.30), encoded by SEKB_RS07205. MetaNetX MNXR943.
- Acetate + Butanoyl-CoA <-> Acetyl-CoA + Butyrate in the cytosol. Acetyl-CoA:butyrate-CoA transferase, reversible (EC 2.8.3.8), encoded by SEKB_RS18135 and SEKB_RS18135. MetaNetX MNXR980.
- Glutaconoyl-CoA <-> crotonoyl-CoA(4-) + CO2 in the cytosol. Glutaconyl-1-CoA carboxy-lyase, encoded by WP_001180867.1.
- crotonoyl-CoA(4-) + H+ + NADH <-> Butanoyl-CoA + NAD+ in the cytosol. acyl-CoA dehydrogenase (butanoyl-CoA) (EC 1.3.8.1), encoded by SEKB_RS12750. MetaNetX MNXR410.
- FAD + glutaryl-CoA(5-) + H+ -> crotonoyl-CoA(4-) + CO2 + FADH2 in the cytosol. glutaryl-CoA dehydrogenase (EC 1.3.8.6), no gene assigned. MetaNetX MNXR83034.
- H2O + NAD+ + Succinic semialdehyde <-> 2 H+ + NADH + Succinate in the cytosol. succinate-semialdehyde dehydrogenase (NAD), reversible (EC 1.2.1.16, 1.2.1.24), encoded by SEKB_RS15375 or SEKB_RS02610. MetaNetX MNXR4909.
- H2O + NADP+ + Succinic semialdehyde <-> 2 H+ + NADPH + Succinate in the cytosol. succinate-semialdehyde dehydrogenase (NADP), reversible (EC 1.2.1.16), encoded by SEKB_RS19070. MetaNetX MNXR4910.